# Cysteine and methionine metabolism - Streptococcus pneumoniae G54 (serotype 19F)
KEGG pathway spx00270
Organism: Streptococcus pneumoniae G54 (serotype 19F) (Prokaryotes > Bacteria > Bacilli > Streptococcus)
The steps and any description are KEGG's general ones. This genome's genes are matched to them by orthology.
Class: Metabolism > Amino acid metabolism

Cysteine and methionine are sulfur-containing amino acids. Cysteine is synthesized from serine through different pathways in different organism groups. In bacteria and plants, cysteine is converted from serine (via acetylserine) by transfer of hydrogen sulfide. In animals, methionine-derived homocysteine is used as sulfur source and its condensation product with serine (cystathionine) is converted to cysteine. Cysteine is metabolized to pyruvate in multiple routes. Methionine is an essential amino acid, which animals cannot synthesize. In bacteria and plants, methionine is synthesized from aspartate. S-Adenosylmethionine (SAM), synthesized from methionine and ATP, is a methyl group donor in many important transfer reactions including DNA methylation for regulation of gene expression. SAM may also be used to regenerate methionine in the methionine salvage pathway.

Methionine biosynthesis, aspartate => homoserine => methionine (module M00017, complete in this genome)
1) L-Aspartate => 4-Phospho-L-aspartate. ATP + L-Aspartate <=> ADP + 4-Phospho-L-aspartate (R00480, EC 2.7.2.4). Catalysed by aspartate kinase: SPG_0379.
2) 4-Phospho-L-aspartate => L-Aspartate 4-semialdehyde. L-Aspartate 4-semialdehyde + Orthophosphate + NADP+ <=> 4-Phospho-L-aspartate + NADPH + H+ (R02291, EC 1.2.1.11). Catalysed by aspartate-semialdehyde dehydrogenase: asd (SPG_0940).
3) L-Aspartate 4-semialdehyde <=> L-Homoserine. L-Homoserine + NAD+ <=> L-Aspartate 4-semialdehyde + NADH + H+ (R01773, EC 1.1.1.3). Catalysed by homoserine dehydrogenase: metM (SPG_1302). Alternatively: L-Homoserine + NADP+ <=> L-Aspartate 4-semialdehyde + NADPH + H+ (R01775, EC 1.1.1.3). Catalysed by homoserine dehydrogenase: metM.
4) L-Homoserine <=> O-Succinyl-L-homoserine. Succinyl-CoA + L-Homoserine <=> CoA + O-Succinyl-L-homoserine (R01777, EC 2.3.1.46). Catalysed by homoserine O-succinyltransferase/O-acetyltransferase: metA (SPG_1502).
5) O-Succinyl-L-homoserine => L-Cystathionine. O-Succinyl-L-homoserine + L-Cysteine <=> L-Cystathionine + Succinate (R03260, EC 2.5.1.48). Catalysed by cystathionine gamma-synthase: metB (SPG_1450).
6) From the product of step 3: L-Homoserine => O-Phospho-L-homoserine. ATP + L-Homoserine <=> ADP + O-Phospho-L-homoserine (R01771, EC 2.7.1.39). Catalysed by homoserine kinase: thrB (SPG_1301).
7) O-Phospho-L-homoserine => L-Cystathionine. Reaction R13363. No gene is listed for this step.
8) L-Cystathionine => L-Homocysteine. L-Cystathionine + H2O <=> L-Homocysteine + Ammonia + Pyruvate (R01286, EC 4.4.1.13). Catalysed by cysteine-S-conjugate beta-lyase: SPG_1449.
9) L-Homocysteine => L-Methionine. 5-Methyltetrahydropteroyltri-L-glutamate + L-Homocysteine <=> Tetrahydropteroyltri-L-glutamate + L-Methionine (R04405, EC 2.1.1.14). Catalysed by 5-methyltetrahydropteroyltriglutamate--homocysteine methyltransferase: SPG_0534.

Cysteine biosynthesis, serine => cysteine (module M00021, complete in this genome)
1) L-Serine <=> O-Acetyl-L-serine. L-Serine + Acetyl-CoA <=> O-Acetyl-L-serine + CoA (R00586, EC 2.3.1.30). Catalysed by serine O-acetyltransferase: cysE (SPG_0537).
2) O-Acetyl-L-serine + Hydrogen sulfide => L-Cysteine. O-Acetyl-L-serine + Hydrogen sulfide <=> L-Cysteine + Acetate (R00897, EC 2.5.1.47). Catalysed by cysteine synthase: SPG_2156.

Cysteine biosynthesis, methionine => cysteine (module M00609, partly present)
1) L-Methionine => S-Adenosyl-L-methionine. Orthophosphate + Diphosphate + S-Adenosyl-L-methionine <=> ATP + L-Methionine + H2O (R00177, EC 2.5.1.6). Catalysed by S-adenosylmethionine synthetase: metK (SPG_0694).
2) S-Adenosyl-L-methionine => S-Adenosyl-L-homocysteine. Reaction R10404. No gene is listed for this step.
3) S-Adenosyl-L-homocysteine => S-Ribosyl-L-homocysteine. S-Adenosyl-L-homocysteine + H2O <=> S-Ribosyl-L-homocysteine + Adenine (R00194, EC 3.2.2.9). Catalysed by adenosylhomocysteine nucleosidase: SPG_0916.
4) S-Ribosyl-L-homocysteine => L-Homocysteine. S-Ribosyl-L-homocysteine <=> (S)-4,5-Dihydroxypentane-2,3-dione + L-Homocysteine (R01291, EC 4.4.1.21). Catalysed by S-ribosylhomocysteine lyase: luxS (SPG_0309).
5) L-Homocysteine => L-Cystathionine. Reaction R10305. No gene is listed for this step.
6) L-Cystathionine <=> L-Cysteine. Reaction R01001. No gene is listed for this step.

Further reactions
  S-Adenosylmethioninamine => 5'-Methylthioadenosine. S-Adenosylmethioninamine + Putrescine <=> 5'-Methylthioadenosine + Spermidine (R01920, EC 2.5.1.16). Catalysed by spermidine synthase: speE (SPG_0844).
  5'-Methylthioadenosine => 5-Methylthio-D-ribose. 5'-Methylthioadenosine + H2O <=> Adenine + 5-Methylthio-D-ribose (R01401, EC 3.2.2.9). Catalysed by adenosylhomocysteine nucleosidase: SPG_0916.
  S-Adenosyl-L-methionine => S-Adenosyl-L-homocysteine. S-Adenosyl-L-methionine + DNA cytosine <=> S-Adenosyl-L-homocysteine + 5-Methylcytosine in DNA (R04858, EC 2.1.1.37). Catalysed by DNA (cytosine-5)-methyltransferase 1: SPG_1291.
  Methanethiol => L-Methionine. O-Acetyl-L-homoserine + Methanethiol <=> L-Methionine + Acetate (R00651, EC 2.5.1.49). Catalysed by O-acetylhomoserine (thiol)-lyase: SPG_1107.
  5'-Methylthioadenosine => 5'-S-Methyl-5'-thioinosine. 5'-Methylthioadenosine + H2O <=> 5'-S-Methyl-5'-thioinosine + Ammonia (R09660, EC 3.5.4.31). Catalysed by 5-methylthioadenosine/S-adenosylhomocysteine deaminase: SPG_1296.
  S-Inosyl-L-homocysteine => S-Adenosyl-L-homocysteine. S-Adenosyl-L-homocysteine + H2O <=> S-Inosyl-L-homocysteine + Ammonia (R00193, EC 3.5.4.28). Catalysed by 5-methylthioadenosine/S-adenosylhomocysteine deaminase: SPG_1296.
  L-Homoserine => O-Acetyl-L-homoserine. Acetyl-CoA + L-Homoserine <=> CoA + O-Acetyl-L-homoserine (R01776, EC 2.3.1.31). Catalysed by homoserine O-succinyltransferase/O-acetyltransferase: metA.
  O-Acetyl-L-homoserine => L-Homocysteine. O-Acetyl-L-homoserine + Hydrogen sulfide <=> L-Homocysteine + Acetate (R01287, EC 2.5.1.49). Catalysed by O-acetylhomoserine (thiol)-lyase: SPG_1107.
  O-Acetyl-L-homoserine => L-Homocysteine. O-Acetyl-L-homoserine + Thiosulfate + Thioredoxin + H+ <=> L-Homocysteine + Sulfite + Thioredoxin disulfide + Acetate (R02026). Catalysed by cystathionine gamma-synthase: metB; O-acetylhomoserine (thiol)-lyase: SPG_1107.
  O-Acetyl-L-homoserine => L-Cystathionine. O-Acetyl-L-homoserine + L-Cysteine <=> L-Cystathionine + Acetate (R03217, EC 2.5.1.48). Catalysed by cystathionine gamma-synthase: metB.
  O-Succinyl-L-homoserine => 2-Oxobutanoate. O-Succinyl-L-homoserine + H2O <=> 2-Oxobutanoate + Succinate + Ammonia (R00999, EC 2.5.1.48). Catalysed by cystathionine gamma-synthase: metB.
  2-Oxobutanoate <=> (S)-2-Aminobutanoate. (S)-2-Aminobutanoate + 2-Oxoglutarate <=> 2-Oxobutanoate + L-Glutamate (R10991, EC 2.6.1.42). Catalysed by branched-chain amino acid aminotransferase: SPG_0776.
  O-Succinyl-L-homoserine => L-Homocysteine. O-Succinyl-L-homoserine + Hydrogen sulfide <=> L-Homocysteine + Succinate (R01288, EC 2.5.1.48). Catalysed by cystathionine gamma-synthase: metB.
  L-Cysteine <=> Pyruvate. L-Cysteine + H2O <=> Hydrogen sulfide + Pyruvate + Ammonia (R00782, EC 4.4.1.13). Catalysed by cysteine-S-conjugate beta-lyase: SPG_1449.
  Mercaptopyruvate => 3-Mercaptolactate. 3-Mercaptolactate + NAD+ <=> Mercaptopyruvate + NADH + H+ (R03104, EC 1.1.1.27). Catalysed by L-lactate dehydrogenase: ldh (SPG_1112).
  L-Cystine => Thiocysteine. L-Cystine + H2O <=> Pyruvate + Ammonia + Thiocysteine (R02408, EC 4.4.1.13). Catalysed by cysteine-S-conjugate beta-lyase: SPG_1449.
  L-Serine => Dehydroalanine. L-Serine <=> Dehydroalanine + H2O (R00590, EC 4.3.1.17). Catalysed by L-serine dehydratase: sdhA (SPG_0102), sdhB (SPG_0103).
  O-Phospho-L-serine => L-Cysteine. O-Phospho-L-serine + Hydrogen sulfide <=> L-Cysteine + Orthophosphate (R07274, EC 2.5.1.47). Catalysed by cysteine synthase: SPG_2156.
  L-Methionine S-oxide => L-Methionine. L-Methionine + Thioredoxin disulfide + H2O <=> L-Methionine S-oxide + Thioredoxin (R02025, EC 1.8.4.14). Catalysed by L-methionine (R)-S-oxide reductase: SPG_0787.

Modules complete in this genome
  Cysteine biosynthesis, serine => cysteine (M00021)
  Methionine biosynthesis, aspartate => homoserine => methionine (M00017)
